A KEGG organism pathway
Organism: Saccharolobus islandicus LAL14/1 (Prokaryotes > Archaea > Thermoproteota > Saccharolobus) (part 1 of 5)
Derived from the reference map by orthology, which does not show that the pathway is active here.

Reaction sequence 1
Step 1: Acetyl-CoA <=> Malonyl-CoA. ATP + Acetyl-CoA + HCO3- <=> ADP + Orthophosphate + Malonyl-CoA (R00742, EC 6.4.1.2). Catalysed by acetyl-CoA/propionyl-CoA carboxylase: SiL_0246; acetyl-CoA/propionyl-CoA carboxylase: SiL_0244; biotin carboxyl carrier protein: SiL_0245.
Step 2: Malonyl-CoA <=> 3-Oxopropanoate. 3-Oxopropanoate + CoA + NADP+ <=> Malonyl-CoA + NADPH + H+ (R00740, EC 1.2.1.75). Catalysed by malonyl-CoA/succinyl-CoA reductase (NADPH): SiL_2637.
Step 3: 3-Oxopropanoate <=> 3-Hydroxypropanoate. 3-Hydroxypropanoate + NADP+ <=> 3-Oxopropanoate + NADPH + H+ (R09289, EC 1.1.1.298). Catalysed by 3-hydroxypropionate dehydrogenase (NADP+): SiL_1369.
Step 4: 3-Hydroxypropanoate <=> 3-Hydroxypropionyl-CoA. 3-Hydroxypropionyl-CoA + Diphosphate + AMP <=> 3-Hydroxypropanoate + CoA + ATP (R09286, EC 6.2.1.36). Catalysed by 3-hydroxypropionyl-coenzyme A synthetase: SiL_2010.
Step 5: 3-Hydroxypropionyl-CoA <=> Propenoyl-CoA. 3-Hydroxypropionyl-CoA <=> Propenoyl-CoA + H2O (R03045, EC 4.2.1.116, 4.2.1.17). Catalysed by enoyl-CoA hydratase: SiL_2529; 3-hydroxypropionyl-coenzyme A dehydratase: SiL_1361.
Step 6: Propenoyl-CoA <=> Propanoyl-CoA. Propanoyl-CoA + NADP+ <=> Propenoyl-CoA + NADPH + H+ (R00919, EC 1.3.1.84). Catalysed by acryloyl-coenzyme A reductase: SiL_0277, SiL_1236.
Step 7: Propanoyl-CoA <=> (S)-Methylmalonyl-CoA. ATP + Propanoyl-CoA + HCO3- <=> ADP + Orthophosphate + (S)-Methylmalonyl-CoA (R01859, EC 6.4.1.3). Catalysed by acetyl-CoA/propionyl-CoA carboxylase: SiL_0246; acetyl-CoA/propionyl-CoA carboxylase: SiL_0244; biotin carboxyl carrier protein: SiL_0245.
Step 8: (S)-Methylmalonyl-CoA <=> (R)-Methylmalonyl-CoA. (R)-Methylmalonyl-CoA <=> (S)-Methylmalonyl-CoA (R02765, EC 5.1.99.1). Catalysed by methylmalonyl-CoA/ethylmalonyl-CoA epimerase: SiL_0209.
Step 9: (R)-Methylmalonyl-CoA <=> Succinyl-CoA (R00833, EC 5.4.99.2). Catalysed by methylmalonyl-CoA mutase, N-terminal domain: SiL_0208; methylmalonyl-CoA mutase, C-terminal domain: SiL_0075.
Step 10: Succinyl-CoA <=> Succinate semialdehyde. Succinyl-CoA + NADPH + H+ <=> Succinate semialdehyde + NADP+ + CoA (R09280, EC 1.2.1.76). Catalysed by malonyl-CoA/succinyl-CoA reductase (NADPH): SiL_2637; succinyl-CoA reductase: SiL_0776.
Step 11: Succinate semialdehyde <=> 4-Hydroxybutanoic acid. 4-Hydroxybutanoic acid + NADP+ <=> Succinate semialdehyde + H+ + NADPH (R09281, EC 1.1.1.-). Catalysed by succinate semialdehyde reductase (NADPH): SiL_1519.
Step 12: 4-Hydroxybutanoic acid <=> 4-Hydroxybutyryl-CoA. 4-Hydroxybutanoic acid + ATP + CoA <=> 4-Hydroxybutyryl-CoA + AMP + Diphosphate (R09279, EC 6.2.1.40). Catalysed by 4-hydroxybutyrate---CoA ligase (AMP-forming): SiL_0542.
Step 13: 4-Hydroxybutyryl-CoA <=> Crotonoyl-CoA. 4-Hydroxybutyryl-CoA <=> Crotonoyl-CoA + H2O (R10782, EC 4.2.1.120). Catalysed by 4-hydroxybutyryl-CoA dehydratase / vinylacetyl-CoA-Delta-isomerase: SiL_0284, SiL_2419.
Step 14: Crotonoyl-CoA <=> (S)-3-Hydroxybutanoyl-CoA. (S)-3-Hydroxybutanoyl-CoA <=> Crotonoyl-CoA + H2O (R03026, EC 4.2.1.17). Catalysed by enoyl-CoA hydratase: SiL_2529; enoyl-CoA hydratase / 3-hydroxyacyl-CoA dehydrogenase: SiL_0292, SiL_2207, SiL_2287.
Step 15: (S)-3-Hydroxybutanoyl-CoA <=> Acetoacetyl-CoA. (S)-3-Hydroxybutanoyl-CoA + NAD+ <=> Acetoacetyl-CoA + NADH + H+ (R01975, EC 1.1.1.35). Catalysed by enoyl-CoA hydratase / 3-hydroxyacyl-CoA dehydrogenase: SiL_0292, SiL_2207, SiL_2287.
Step 16: Acetoacetyl-CoA <=> Acetyl-CoA. 2 Acetyl-CoA <=> CoA + Acetoacetyl-CoA (R00238, EC 2.3.1.16, 2.3.1.9). Catalysed by acetyl-CoA C-acetyltransferase: SiL_0166, SiL_0749, SiL_0750, SiL_1463, SiL_2285, SiL_2456, SiL_2528; acetyl-CoA acyltransferase: SiL_0278.

Reaction sequence 2 (genes listed for only part of it)
Step 1: Acetyl-CoA + Oxaloacetate <=> Citrate. Citrate + CoA <=> Acetyl-CoA + H2O + Oxaloacetate (R00351, EC 2.3.3.1). Catalysed by citrate synthase: SiL_2567.
Step 2: Citrate <=> Isocitrate. Citrate <=> cis-Aconitate + H2O (R01325, EC 4.2.1.3). Catalysed by aconitate hydratase A / 2-methylisocitrate dehydratase: SiL_1014. Then: Isocitrate <=> cis-Aconitate + H2O (R01900, EC 4.2.1.3). Catalysed by aconitate hydratase A / 2-methylisocitrate dehydratase: SiL_1014. Alternatively: Citrate <=> Isocitrate (R01324, EC 4.2.1.3). Catalysed by aconitate hydratase A / 2-methylisocitrate dehydratase: SiL_1014.
Step 3: Isocitrate <=> 2-Oxoglutarate. Isocitrate + NADP+ <=> Oxalosuccinate + NADPH + H+ (R01899, EC 1.1.1.42). Catalysed by isocitrate dehydrogenase: SiL_2641. Then: Oxalosuccinate <=> 2-Oxoglutarate + CO2 (R00268, EC 1.1.1.42). Catalysed by isocitrate dehydrogenase: SiL_2641. Alternatively: Isocitrate + NADP+ <=> 2-Oxoglutarate + CO2 + NADPH + H+ (R00267, EC 1.1.1.42). Catalysed by isocitrate dehydrogenase: SiL_2641.
Step 4: 2-Oxoglutarate + Enzyme N6-(lipoyl)lysine => [Dihydrolipoyllysine-residue succinyltransferase] S-succinyldihydrolipoyllysine. Reaction R00621 then R03316 or R01700. No gene is listed for this step.
Step 5: [Dihydrolipoyllysine-residue succinyltransferase] S-succinyldihydrolipoyllysine => Succinyl-CoA + Enzyme N6-(dihydrolipoyl)lysine. Reaction R02570. No gene is listed for this step.
Step 6: Enzyme N6-(dihydrolipoyl)lysine <=> Enzyme N6-(lipoyl)lysine. Enzyme N6-(dihydrolipoyl)lysine + NAD+ <=> Enzyme N6-(lipoyl)lysine + NADH + H+ (R07618, EC 1.8.1.4). Catalysed by dihydrolipoyl dehydrogenase: SiL_0985, SiL_2589.
Alternative to steps 4-5: 2-Oxoglutarate <=> Succinyl-CoA. 2 Reduced ferredoxin + Succinyl-CoA + CO2 + 2 H+ <=> 2 Oxidized ferredoxin + 2-Oxoglutarate + CoA (R01197, EC 1.2.7.11, 1.2.7.3). Catalysed by 2-oxoglutarate/2-oxoacid ferredoxin oxidoreductase subunit alpha: SiL_2331; 2-oxoglutarate/2-oxoacid ferredoxin oxidoreductase subunit beta: SiL_2330.
Step 7: Succinyl-CoA <=> Succinate. ATP + Succinate + CoA <=> ADP + Orthophosphate + Succinyl-CoA (R00405, EC 6.2.1.5). Catalysed by succinyl-CoA synthetase alpha subunit: SiL_0265; succinyl-CoA synthetase beta subunit: SiL_0266.
Step 8: Succinate <=> Fumarate. Quinone + Succinate <=> Hydroquinone + Fumarate (R02164, EC 1.3.5.1). Catalysed by succinate dehydrogenase flavoprotein subunit: SiL_0146; succinate dehydrogenase iron-sulfur subunit: SiL_0147; succinate dehydrogenase cytochrome b subunit: SiL_0148; succinate dehydrogenase subunit D: SiL_0149.
Step 9: Fumarate <=> (S)-Malate. (S)-Malate <=> Fumarate + H2O (R01082, EC 4.2.1.2). Catalysed by fumarate hydratase, class II: SiL_1029.
Step 10: (S)-Malate <=> Oxaloacetate. (S)-Malate + NAD+ <=> Oxaloacetate + NADH + H+ (R00342, EC 1.1.1.37). Catalysed by malate dehydrogenase: SiL_2571.

Reaction sequence 3
Step 1: Oxaloacetate <=> Phosphoenolpyruvate. GTP + Oxaloacetate <=> GDP + Phosphoenolpyruvate + CO2 (R00431, EC 4.1.1.32). Catalysed by phosphoenolpyruvate carboxykinase (GTP): SiL_0427. Alternatively: ITP + Oxaloacetate <=> IDP + Phosphoenolpyruvate + CO2 (R00726, EC 4.1.1.32). Catalysed by phosphoenolpyruvate carboxykinase (GTP): SiL_0427.
Step 2: Phosphoenolpyruvate <=> 2-Phospho-D-glycerate. 2-Phospho-D-glycerate <=> Phosphoenolpyruvate + H2O (R00658, EC 4.2.1.11). Catalysed by enolase 1/2/3: SiL_1167.
Step 3: 2-Phospho-D-glycerate <=> 3-Phospho-D-glycerate (R01518, EC 5.4.2.11, 5.4.2.12). Catalysed by 2,3-bisphosphoglycerate-dependent phosphoglycerate mutase: SiL_0052; 2,3-bisphosphoglycerate-independent phosphoglycerate mutase: SiL_1575.
Step 4: 3-Phospho-D-glycerate <=> 3-Phospho-D-glyceroyl phosphate. ATP + 3-Phospho-D-glycerate <=> ADP + 3-Phospho-D-glyceroyl phosphate (R01512, EC 2.7.2.3). Catalysed by phosphoglycerate kinase: SiL_1457.
Step 5: 3-Phospho-D-glyceroyl phosphate <=> D-Glyceraldehyde 3-phosphate. D-Glyceraldehyde 3-phosphate + Orthophosphate + NAD+ <=> 3-Phospho-D-glyceroyl phosphate + NADH + H+ (R01061, EC 1.2.1.59). Catalysed by glyceraldehyde-3-phosphate dehydrogenase (NAD(P)+) (phosphorylating): SiL_1458. Alternatively: D-Glyceraldehyde 3-phosphate + Orthophosphate + NADP+ <=> 3-Phospho-D-glyceroyl phosphate + NADPH + H+ (R01063, EC 1.2.1.59). Catalysed by glyceraldehyde-3-phosphate dehydrogenase (NAD(P)+) (phosphorylating): SiL_1458.
Step 6: D-Glyceraldehyde 3-phosphate <=> Glycerone phosphate (R01015, EC 5.3.1.1). Catalysed by triosephosphate isomerase (TIM): SiL_2564.
Step 7: Glycerone phosphate + D-Glyceraldehyde 3-phosphate <=> D-Fructose 1,6-bisphosphate. D-Fructose 1,6-bisphosphate <=> Glycerone phosphate + D-Glyceraldehyde 3-phosphate (R01068, EC 4.1.2.13). Catalysed by fructose 1,6-bisphosphate aldolase/phosphatase: SiL_1705; fructose-bisphosphate aldolase, class I: SiL_1991.
Step 8: D-Fructose 1,6-bisphosphate <=> D-Fructose 6-phosphate. D-Fructose 1,6-bisphosphate + H2O <=> D-Fructose 6-phosphate + Orthophosphate (R00762, EC 3.1.3.11). Catalysed by fructose 1,6-bisphosphate aldolase/phosphatase: SiL_1705.

Reaction sequence 4
Step 1: ADP <=> dADP. dADP + Thioredoxin disulfide + H2O <=> Thioredoxin + ADP (R02017, EC 1.17.4.1). Catalysed by ribonucleoside-diphosphate reductase alpha chain: SiL_1153; ribonucleoside-diphosphate reductase beta chain: SiL_0280.
Step 2: dADP <=> dATP. ATP + dADP <=> ADP + dATP (R01137, EC 2.7.4.6). Catalysed by nucleoside-diphosphate kinase: SiL_1759.
Step 3: New starting compound: GDP <=> dGDP. dGDP + Thioredoxin disulfide + H2O <=> GDP + Thioredoxin (R02019, EC 1.17.4.1). Catalysed by ribonucleoside-diphosphate reductase alpha chain: SiL_1153; ribonucleoside-diphosphate reductase beta chain: SiL_0280.
Step 4: dGDP <=> dGTP. ATP + dGDP <=> ADP + dGTP (R01857, EC 2.7.4.6). Catalysed by nucleoside-diphosphate kinase: SiL_1759.
Step 5: New starting compound: CDP <=> dCDP. dCDP + Thioredoxin disulfide + H2O <=> Thioredoxin + CDP (R02024, EC 1.17.4.1). Catalysed by ribonucleoside-diphosphate reductase alpha chain: SiL_1153; ribonucleoside-diphosphate reductase beta chain: SiL_0280.
Step 6: dCDP <=> dCTP. ATP + dCDP <=> ADP + dCTP (R02326, EC 2.7.4.6). Catalysed by nucleoside-diphosphate kinase: SiL_1759.
Step 7: New starting compound: UDP <=> dUDP. dUDP + Thioredoxin disulfide + H2O <=> Thioredoxin + UDP (R02018, EC 1.17.4.1). Catalysed by ribonucleoside-diphosphate reductase alpha chain: SiL_1153; ribonucleoside-diphosphate reductase beta chain: SiL_0280.
Step 8: dUDP <=> dUTP. ATP + dUDP <=> ADP + dUTP (R02331, EC 2.7.4.6). Catalysed by nucleoside-diphosphate kinase: SiL_1759.

Reaction sequence 5
Step 1: D-Gluconic acid <=> 2-Dehydro-3-deoxy-D-gluconate. D-Gluconic acid <=> 2-Dehydro-3-deoxy-D-gluconate + H2O (R01538, EC 4.2.1.140). Catalysed by gluconate/galactonate dehydratase: SiL_2014, SiL_2491.
Step 2: 2-Dehydro-3-deoxy-D-gluconate <=> 2-Dehydro-3-deoxy-6-phospho-D-gluconate. ATP + 2-Dehydro-3-deoxy-D-gluconate <=> ADP + 2-Dehydro-3-deoxy-6-phospho-D-gluconate (R01541, EC 2.7.1.178). Catalysed by 2-dehydro-3-deoxyglucono/galactono-kinase: SiL_2016.
Step 3: 2-Dehydro-3-deoxy-6-phospho-D-gluconate <=> D-Glyceraldehyde 3-phosphate + Pyruvate (R05605, EC 4.1.2.55). Catalysed by 2-dehydro-3-deoxy-phosphogluconate/2-dehydro-3-deoxy-6-phosphogalactonate aldolase: SiL_2015.
Step 4: New starting compound: D-Galactonate <=> 2-Dehydro-3-deoxy-D-galactonate. D-Galactonate <=> 2-Dehydro-3-deoxy-D-galactonate + H2O (R03033, EC 4.2.1.140). Catalysed by gluconate/galactonate dehydratase: SiL_2014, SiL_2491.
Step 5: 2-Dehydro-3-deoxy-D-galactonate <=> 2-Dehydro-3-deoxy-6-phospho-D-galactonate. ATP + 2-Dehydro-3-deoxy-D-galactonate <=> ADP + 2-Dehydro-3-deoxy-6-phospho-D-galactonate (R03387, EC 2.7.1.178). Catalysed by 2-dehydro-3-deoxyglucono/galactono-kinase: SiL_2016.
Step 6: 2-Dehydro-3-deoxy-6-phospho-D-galactonate <=> D-Glyceraldehyde 3-phosphate. 2-Dehydro-3-deoxy-6-phospho-D-galactonate <=> Pyruvate + D-Glyceraldehyde 3-phosphate (R01064, EC 4.1.2.55). Catalysed by 2-dehydro-3-deoxy-phosphogluconate/2-dehydro-3-deoxy-6-phosphogalactonate aldolase: SiL_2015.
Step 7: D-Glyceraldehyde 3-phosphate <=> 3-Phospho-D-glycerate. D-Glyceraldehyde 3-phosphate + NADP+ + H2O <=> 3-Phospho-D-glycerate + NADPH + H+ (R01058, EC 1.2.1.90). Catalysed by glyceraldehyde-3-phosphate dehydrogenase [NAD(P)+]: SiL_2017. Alternatively: D-Glyceraldehyde 3-phosphate + NAD+ + H2O <=> 3-Phospho-D-glycerate + NADH + H+ (R10860, EC 1.2.1.90). Catalysed by glyceraldehyde-3-phosphate dehydrogenase [NAD(P)+]: SiL_2017.

Reaction sequence 6
Step 1: Phosphoenolpyruvate + D-Erythrose 4-phosphate <=> 2-Dehydro-3-deoxy-D-arabino-heptonate 7-phosphate. Phosphoenolpyruvate + D-Erythrose 4-phosphate + H2O <=> 2-Dehydro-3-deoxy-D-arabino-heptonate 7-phosphate + Orthophosphate (R01826, EC 2.5.1.54). Catalysed by 3-deoxy-7-phosphoheptulonate synthase: SiL_1688.
Step 2: 2-Dehydro-3-deoxy-D-arabino-heptonate 7-phosphate <=> 3-Dehydroquinate. 2-Dehydro-3-deoxy-D-arabino-heptonate 7-phosphate <=> 3-Dehydroquinate + Orthophosphate (R03083, EC 4.2.3.4). Catalysed by 3-dehydroquinate synthase: SiL_1687.
Step 3: 3-Dehydroquinate <=> 3-Dehydroshikimate. 3-Dehydroquinate <=> 3-Dehydroshikimate + H2O (R03084, EC 4.2.1.10). Catalysed by 3-dehydroquinate dehydratase I: SiL_1682.
Step 4: 3-Dehydroshikimate <=> Shikimate. Shikimate + NADP+ <=> 3-Dehydroshikimate + NADPH + H+ (R02413, EC 1.1.1.25). Catalysed by shikimate dehydrogenase: SiL_1686.
Step 5: Shikimate <=> Shikimate 3-phosphate. ATP + Shikimate <=> ADP + Shikimate 3-phosphate (R02412, EC 2.7.1.71). Catalysed by shikimate kinase: SiL_1684.
Step 6: Shikimate 3-phosphate <=> 5-O-(1-Carboxyvinyl)-3-phosphoshikimate. Phosphoenolpyruvate + Shikimate 3-phosphate <=> Orthophosphate + 5-O-(1-Carboxyvinyl)-3-phosphoshikimate (R03460, EC 2.5.1.19). Catalysed by 3-phosphoshikimate 1-carboxyvinyltransferase: SiL_1683.
Step 7: 5-O-(1-Carboxyvinyl)-3-phosphoshikimate <=> Chorismate. 5-O-(1-Carboxyvinyl)-3-phosphoshikimate <=> Chorismate + Orthophosphate (R01714, EC 4.2.3.5). Catalysed by chorismate synthase: SiL_1685.

Reaction sequence 7
Step 1: Acetyl-CoA <=> Acetoacetyl-CoA. Reaction R00238 (SiL_0166, SiL_0749, SiL_0750, SiL_1463, SiL_2285, SiL_2456, SiL_2528, SiL_0278), as in step 16 of reaction sequence 1.
Step 2: Acetoacetyl-CoA + Acetyl-CoA <=> (S)-3-Hydroxy-3-methylglutaryl-CoA. (S)-3-Hydroxy-3-methylglutaryl-CoA + CoA <=> Acetyl-CoA + H2O + Acetoacetyl-CoA (R01978, EC 2.3.3.10). Catalysed by hydroxymethylglutaryl-CoA synthase: SiL_1464.
Step 3: (S)-3-Hydroxy-3-methylglutaryl-CoA <=> (R)-Mevalonate. (R)-Mevalonate + CoA + 2 NADP+ <=> (S)-3-Hydroxy-3-methylglutaryl-CoA + 2 NADPH + 2 H+ (R02082, EC 1.1.1.34). Catalysed by hydroxymethylglutaryl-CoA reductase (NADPH): SiL_1461.
Step 4: (R)-Mevalonate <=> (R)-5-Phosphomevalonate. ATP + (R)-Mevalonate <=> ADP + (R)-5-Phosphomevalonate (R02245, EC 2.7.1.36). Catalysed by mevalonate kinase: SiL_1611.
Step 5: (R)-5-Phosphomevalonate <=> (R)-5-Diphosphomevalonate. ATP + (R)-5-Phosphomevalonate <=> ADP + (R)-5-Diphosphomevalonate (R03245, EC 2.7.4.2). Catalysed by phosphomevalonate kinase: SiL_2213.
Step 6: (R)-5-Diphosphomevalonate <=> Isopentenyl diphosphate. ATP + (R)-5-Diphosphomevalonate <=> ADP + Orthophosphate + Isopentenyl diphosphate + CO2 (R01121, EC 4.1.1.33). Catalysed by diphosphomevalonate decarboxylase: SiL_2212.
Step 7: Isopentenyl diphosphate <=> Dimethylallyl diphosphate (R01123, EC 5.3.3.2). Catalysed by isopentenyl-diphosphate Delta-isomerase: SiL_1910.

Reaction sequence 8
Step 1: Chorismate <=> Anthranilate. Chorismate + Ammonia <=> Anthranilate + Pyruvate + H2O (R00985, EC 4.1.3.27). Catalysed by anthranilate synthase component I: SiL_1187; anthranilate synthase component II: SiL_1186. Alternatively: Chorismate + L-Glutamine <=> Anthranilate + Pyruvate + L-Glutamate (R00986, EC 4.1.3.27). Catalysed by anthranilate synthase component I: SiL_1187; anthranilate synthase component II: SiL_1186.
Step 2: Anthranilate <=> N-(5-Phospho-D-ribosyl)anthranilate. N-(5-Phospho-D-ribosyl)anthranilate + Diphosphate <=> Anthranilate + 5-Phospho-alpha-D-ribose 1-diphosphate (R01073, EC 2.4.2.18). Catalysed by anthranilate phosphoribosyltransferase: SiL_1189.
Step 3: N-(5-Phospho-D-ribosyl)anthranilate <=> 1-(2-Carboxyphenylamino)-1-deoxy-D-ribulose 5-phosphate (R03509, EC 5.3.1.24). Catalysed by phosphoribosylanthranilate isomerase: SiL_1188.
Step 4: 1-(2-Carboxyphenylamino)-1-deoxy-D-ribulose 5-phosphate <=> Indoleglycerol phosphate. 1-(2-Carboxyphenylamino)-1-deoxy-D-ribulose 5-phosphate <=> Indoleglycerol phosphate + CO2 + H2O (R03508, EC 4.1.1.48). Catalysed by indole-3-glycerol phosphate synthase: SiL_1185.
Step 5: Indoleglycerol phosphate <=> L-Tryptophan. L-Serine + Indoleglycerol phosphate <=> L-Tryptophan + D-Glyceraldehyde 3-phosphate + H2O (R02722, EC 4.2.1.20). Catalysed by tryptophan synthase alpha chain: SiL_1190; tryptophan synthase beta chain: SiL_0965, SiL_1191.

Reaction sequence 9
Step 1: L-Glutamine <=> Carbamoyl phosphate. 2 ATP + L-Glutamine + HCO3- + H2O <=> 2 ADP + Orthophosphate + L-Glutamate + Carbamoyl phosphate (R00575, EC 6.3.5.5). Catalysed by carbamoyl-phosphate synthase large subunit: SiL_1372; carbamoyl-phosphate synthase small subunit: SiL_1373.
Step 2: Carbamoyl phosphate <=> N-Carbamoyl-L-aspartate. Carbamoyl phosphate + L-Aspartate <=> Orthophosphate + N-Carbamoyl-L-aspartate (R01397, EC 2.1.3.2). Catalysed by aspartate carbamoyltransferase catalytic subunit: SiL_1396; aspartate carbamoyltransferase regulatory subunit: SiL_1397.
Step 3: N-Carbamoyl-L-aspartate <=> (S)-Dihydroorotate. (S)-Dihydroorotate + H2O <=> N-Carbamoyl-L-aspartate (R01993, EC 3.5.2.3). Catalysed by dihydroorotase: SiL_1399.
Step 4: (S)-Dihydroorotate <=> Orotate. (S)-Dihydroorotate + Fumarate <=> Orotate + Succinate (R01867, EC 1.3.98.1). Catalysed by dihydroorotate dehydrogenase (fumarate): SiL_1400.
Step 5: Orotate + 5-Phospho-alpha-D-ribose 1-diphosphate <=> Orotidine 5'-phosphate. Orotidine 5'-phosphate + Diphosphate <=> Orotate + 5-Phospho-alpha-D-ribose 1-diphosphate (R01870, EC 2.4.2.10). Catalysed by orotate phosphoribosyltransferase: SiL_1395.
Step 6: Orotidine 5'-phosphate <=> UMP. Orotidine 5'-phosphate <=> UMP + CO2 (R00965, EC 4.1.1.23). Catalysed by orotidine-5'-phosphate decarboxylase: SiL_1394.

Reaction sequence 10
Step 1: Acetyl-CoA + Oxaloacetate <=> Citrate. Reaction R00351 (SiL_2567), as in step 1 of reaction sequence 2.
Step 2: Citrate <=> cis-Aconitate. Reaction R01325 (SiL_1014), as in step 2 of reaction sequence 2.
Step 3: cis-Aconitate <=> Isocitrate. Reaction R01900 (SiL_1014), as in step 2 of reaction sequence 2.
Step 4: Isocitrate <=> Glyoxylate. Isocitrate <=> Succinate + Glyoxylate (R00479, EC 4.1.3.1). Catalysed by isocitrate/methylisocitrate lyase: SiL_0911.
Step 5: Acetyl-CoA + Glyoxylate <=> (S)-Malate. (S)-Malate + CoA <=> Acetyl-CoA + H2O + Glyoxylate (R00472, EC 2.3.3.9). Catalysed by malate synthase: SiL_0910.
Step 6: (S)-Malate <=> Oxaloacetate. Reaction R00342 (SiL_2571), as in step 10 of reaction sequence 2.

Reaction sequence 11
Step 1: L-Aspartate <=> 4-Phospho-L-aspartate. ATP + L-Aspartate <=> ADP + 4-Phospho-L-aspartate (R00480, EC 2.7.2.4). Catalysed by aspartate kinase: SiL_1199.
Step 2: 4-Phospho-L-aspartate <=> L-Aspartate 4-semialdehyde. L-Aspartate 4-semialdehyde + Orthophosphate + NADP+ <=> 4-Phospho-L-aspartate + NADPH + H+ (R02291, EC 1.2.1.11). Catalysed by aspartate-semialdehyde dehydrogenase: SiL_1200.
Step 3: L-Aspartate 4-semialdehyde <=> L-Homoserine. L-Homoserine + NAD+ <=> L-Aspartate 4-semialdehyde + NADH + H+ (R01773, EC 1.1.1.3). Catalysed by homoserine dehydrogenase: SiL_1358. Alternatively: L-Homoserine + NADP+ <=> L-Aspartate 4-semialdehyde + NADPH + H+ (R01775, EC 1.1.1.3). Catalysed by homoserine dehydrogenase: SiL_1358.
Step 4: L-Homoserine <=> O-Phospho-L-homoserine. ATP + L-Homoserine <=> ADP + O-Phospho-L-homoserine (R01771, EC 2.7.1.39). Catalysed by homoserine kinase: SiL_0157.
Step 5: O-Phospho-L-homoserine <=> L-Threonine. O-Phospho-L-homoserine + H2O <=> L-Threonine + Orthophosphate (R01466, EC 4.2.3.1). Catalysed by threonine synthase: SiL_1198, SiL_1504.

Reaction sequence 12
Step 1: L-2-Aminoadipate <=> LysW-gamma-L-alpha-aminoadipate. L-2-Aminoadipate + alpha-Aminoadipate carrier protein LysW + ATP <=> LysW-gamma-L-alpha-aminoadipate + ADP + Orthophosphate (R09775, EC 6.3.2.43). Catalysed by [lysine-biosynthesis-protein LysW]---L-2-aminoadipate ligase: SiL_1833.
Step 2: LysW-gamma-L-alpha-aminoadipate <=> LysW-gamma-L-alpha-aminoadipyl 6-phosphate. LysW-gamma-L-alpha-aminoadipate + ATP <=> LysW-gamma-L-alpha-aminoadipyl 6-phosphate + ADP (R09776, EC 2.7.2.17). Catalysed by [amino group carrier protein]-L-2-aminoadipate/L-glutamate 6-kinase: SiL_1836.
Step 3: LysW-gamma-L-alpha-aminoadipyl 6-phosphate <=> LysW-gamma-L-alpha-aminoadipate 6-semialdehyde. LysW-gamma-L-alpha-aminoadipyl 6-phosphate + NADPH + H+ <=> LysW-gamma-L-alpha-aminoadipate 6-semialdehyde + NADP+ + Orthophosphate (R09777, EC 1.2.1.103). Catalysed by [amino group carrier protein]-6-phospho-L-2-aminoadipate/5-phospho-L-glutamate reductase: SiL_1837.
Step 4: LysW-gamma-L-alpha-aminoadipate 6-semialdehyde <=> LysW-gamma-L-lysine. LysW-gamma-L-alpha-aminoadipate 6-semialdehyde + L-Glutamate <=> LysW-gamma-L-lysine + 2-Oxoglutarate (R09778, EC 2.6.1.118). Catalysed by [amino-group carrier protein]-gamma-(L-lysyl/L-ornithyl)-L-glutamate aminotransferase: SiL_1832.
Step 5: LysW-gamma-L-lysine <=> L-Lysine. LysW-gamma-L-lysine + H2O <=> L-Lysine + alpha-Aminoadipate carrier protein LysW (R09779, EC 3.5.1.130). Catalysed by [amino group carrier protein]-lysine/ornithine hydrolase: SiL_1831.

Reaction sequence 13
Step 1: UMP <=> UDP. ATP + UMP <=> ADP + UDP (R00158, EC 2.7.4.22). Catalysed by uridylate kinase: SiL_1107.
Step 2: UDP <=> UTP. ATP + UDP <=> ADP + UTP (R00156, EC 2.7.4.6). Catalysed by nucleoside-diphosphate kinase: SiL_1759.
Step 3: UTP <=> CTP. ATP + UTP + Ammonia <=> ADP + Orthophosphate + CTP (R00571, EC 6.3.4.2). Catalysed by CTP synthase: SiL_1786. Alternatively: ATP + UTP + L-Glutamine + H2O <=> ADP + Orthophosphate + CTP + L-Glutamate (R00573, EC 6.3.4.2). Catalysed by CTP synthase: SiL_1786.
Step 4: CTP <=> CDP. ATP + CDP <=> ADP + CTP (R00570, EC 2.7.4.6). Catalysed by nucleoside-diphosphate kinase: SiL_1759.

Reaction sequence 14
Step 1: D-Gluconic acid <=> 2-Dehydro-3-deoxy-D-gluconate. Reaction R01538 (SiL_2014, SiL_2491), as in step 1 of reaction sequence 5.
Step 2: 2-Dehydro-3-deoxy-D-gluconate <=> D-Glyceraldehyde + Pyruvate (R08570, EC 4.1.2.55). Catalysed by 2-dehydro-3-deoxy-phosphogluconate/2-dehydro-3-deoxy-6-phosphogalactonate aldolase: SiL_2015.
Step 3: New starting compound: D-Galactonate <=> 2-Dehydro-3-deoxy-D-galactonate. Reaction R03033 (SiL_2014, SiL_2491), as in step 4 of reaction sequence 5.
Step 4: 2-Dehydro-3-deoxy-D-galactonate <=> D-Glyceraldehyde + Pyruvate. 2-Dehydro-3-deoxy-D-galactonate <=> Pyruvate + D-Glyceraldehyde (R10616, EC 4.1.2.55). Catalysed by 2-dehydro-3-deoxy-phosphogluconate/2-dehydro-3-deoxy-6-phosphogalactonate aldolase: SiL_2015.
Step 5: D-Glyceraldehyde <=> D-Glycerate. D-Glyceraldehyde + H2O + Acceptor <=> D-Glycerate + Reduced acceptor (R10324, EC 1.2.99.8). Catalysed by glyceraldehyde dehydrogenase large subunit: SiL_2514; glyceraldehyde dehydrogenase medium subunit: SiL_2516; glyceraldehyde dehydrogenase small subunit: SiL_2515.

Reaction sequence 15
Step 1: L-Glutamate <=> LysW-L-glutamate. L-Glutamate + alpha-Aminoadipate carrier protein LysW + ATP <=> LysW-L-glutamate + ADP + Orthophosphate (R10929, EC 6.3.2.60). Catalysed by glutamate---[amino group carrier protein] ligase: SiL_1371.
Step 2: LysW-L-glutamate <=> LysW-L-glutamyl 5-phosphate. LysW-L-glutamate + ATP <=> LysW-L-glutamyl 5-phosphate + ADP (R10930, EC 2.7.2.19). Catalysed by [amino group carrier protein]-L-2-aminoadipate/L-glutamate 6-kinase: SiL_1836.
Step 3: LysW-L-glutamyl 5-phosphate <=> LysW-L-glutamate 5-semialdehyde. LysW-L-glutamyl 5-phosphate + NADPH + H+ <=> LysW-L-glutamate 5-semialdehyde + NADP+ + Orthophosphate (R10931, EC 1.2.1.106). Catalysed by [amino group carrier protein]-6-phospho-L-2-aminoadipate/5-phospho-L-glutamate reductase: SiL_1837.
Step 4: LysW-L-glutamate 5-semialdehyde <=> LysW-L-ornithine. LysW-L-glutamate 5-semialdehyde + L-Glutamate <=> LysW-L-ornithine + 2-Oxoglutarate (R10932, EC 2.6.1.-). Catalysed by [amino-group carrier protein]-gamma-(L-lysyl/L-ornithyl)-L-glutamate aminotransferase: SiL_1832.
Step 5: LysW-L-ornithine <=> L-Ornithine. LysW-L-ornithine + H2O <=> L-Ornithine + alpha-Aminoadipate carrier protein LysW (R10933, EC 3.5.1.132). Catalysed by [amino group carrier protein]-lysine/ornithine hydrolase: SiL_1831.

Reaction sequence 16
Step 1: GTP <=> (8S)-3',8-Cyclo-7,8-dihydroguanosine 5'-triphosphate. GTP + S-Adenosyl-L-methionine + Reduced acceptor <=> (8S)-3',8-Cyclo-7,8-dihydroguanosine 5'-triphosphate + 5'-Deoxyadenosine + L-Methionine + Acceptor (R09394, EC 4.1.99.22). Catalysed by GTP 3',8-cyclase: SiL_1630.
Step 2: (8S)-3',8-Cyclo-7,8-dihydroguanosine 5'-triphosphate <=> Precursor Z. (8S)-3',8-Cyclo-7,8-dihydroguanosine 5'-triphosphate + H2O <=> Precursor Z + Diphosphate (R11372, EC 4.6.1.17). Catalysed by cyclic pyranopterin monophosphate synthase: SiL_1230.
Step 3: Precursor Z <=> Molybdopterin. Precursor Z + 2 Thiocarboxy-[sulfur-carrier protein] <=> Molybdopterin + 2 Sulfur-carrier protein (R09395, EC 2.8.1.12). Catalysed by MoaE-MoaD fusion protein: SiL_0179.
Step 4: Molybdopterin <=> Adenylated molybdopterin. ATP + Molybdopterin <=> Diphosphate + Adenylated molybdopterin (R09726, EC 2.7.7.75). Catalysed by molybdopterin adenylyltransferase: SiL_1949.
Step 5: Adenylated molybdopterin <=> Molybdoenzyme molybdenum cofactor. Adenylated molybdopterin + Molybdate <=> Molybdoenzyme molybdenum cofactor + AMP + H2O (R09735, EC 2.10.1.1). Catalysed by molybdopterin molybdotransferase: SiL_1340.

Reaction sequence 17
Step 1: D-Fructose 6-phosphate <=> D-Glucosamine 6-phosphate. L-Glutamine + D-Fructose 6-phosphate <=> L-Glutamate + D-Glucosamine 6-phosphate (R00768, EC 2.6.1.16). Catalysed by glutamine---fructose-6-phosphate transaminase (isomerizing): SiL_0456, SiL_1612.
Step 2: D-Glucosamine 6-phosphate <=> D-Galactosamine 6-phosphate (R12220, EC 5.1.3.42). Catalysed by D-glucosamine-6-phosphate 4-epimerase: SiL_0091.
Step 3: D-Galactosamine 6-phosphate <=> alpha-D-Galactosamine 1-phosphate (R12221, EC 5.4.2.13). Catalysed by phosphogalactosamine/phosphoglucosamine mutase: SiL_1781.
Step 4: alpha-D-Galactosamine 1-phosphate <=> N-Acetyl-alpha-D-galactosamine 1-phosphate. Acetyl-CoA + alpha-D-Galactosamine 1-phosphate <=> CoA + N-Acetyl-alpha-D-galactosamine 1-phosphate (R12242, EC 2.3.1.276). Catalysed by UDP-N-acetylglucosamine diphosphorylase / glucose-1-phosphate thymidylyltransferase / UDP-N-acetylgalactosamine diphosphorylase / glucosamine-1-phosphate N-acetyltransferase / galactosamine-1-phosphate N-acetyltransferase: SiL_1256.
Step 5: N-Acetyl-alpha-D-galactosamine 1-phosphate <=> UDP-N-acetyl-D-galactosamine. UTP + N-Acetyl-alpha-D-galactosamine 1-phosphate <=> Diphosphate + UDP-N-acetyl-D-galactosamine (R10183, EC 2.7.7.83). Catalysed by UDP-N-acetylglucosamine diphosphorylase / glucose-1-phosphate thymidylyltransferase / UDP-N-acetylgalactosamine diphosphorylase / glucosamine-1-phosphate N-acetyltransferase / galactosamine-1-phosphate N-acetyltransferase: SiL_1256.

Reaction sequence 18
Step 1: IMP <=> N6-(1,2-Dicarboxyethyl)-AMP. GTP + IMP + L-Aspartate <=> GDP + Orthophosphate + N6-(1,2-Dicarboxyethyl)-AMP (R01135, EC 6.3.4.4). Catalysed by adenylosuccinate synthase: SiL_1746.
Step 2: N6-(1,2-Dicarboxyethyl)-AMP <=> AMP. N6-(1,2-Dicarboxyethyl)-AMP <=> Fumarate + AMP (R01083, EC 4.3.2.2). Catalysed by adenylosuccinate lyase: SiL_1749.
Step 3: AMP <=> ADP. ATP + AMP <=> 2 ADP (R00127, EC 2.7.4.3). Catalysed by adenylate kinase: SiL_1302; adenylate kinase: SiL_1532.
Step 4: ADP <=> ATP. ATP + NDP <=> ADP + Nucleoside triphosphate (R00331, EC 2.7.4.6). Catalysed by nucleoside-diphosphate kinase: SiL_1759.

Reaction sequence 19
Step 1: Glycine + Lipoylprotein <=> [Protein]-S8-aminomethyldihydrolipoyllysine + CO2 (R03425, EC 1.4.4.2). Catalysed by glycine cleavage system P protein (glycine dehydrogenase) subunit 1: SiL_1162; glycine cleavage system P protein (glycine dehydrogenase) subunit 2: SiL_1163.
Step 2: [Protein]-S8-aminomethyldihydrolipoyllysine + Tetrahydrofolate <=> Dihydrolipoylprotein + 5,10-Methylenetetrahydrofolate + Ammonia (R04125, EC 2.1.2.10). Catalysed by glycine cleavage system T protein (aminomethyltransferase): SiL_1161.
Step 3: Dihydrolipoylprotein <=> Lipoylprotein. Dihydrolipoylprotein + NAD+ <=> Lipoylprotein + NADH + H+ (R03815, EC 1.8.1.4). Catalysed by dihydrolipoyl dehydrogenase: SiL_0985, SiL_2589.
Step 4: From the substrate of step 2: Glycine + Tetrahydrofolate <=> Ammonia + 5,10-Methylenetetrahydrofolate. Glycine + Tetrahydrofolate + NAD+ <=> 5,10-Methylenetetrahydrofolate + Ammonia + CO2 + NADH + H+ (R01221, EC 1.4.1.27). Catalysed by glycine cleavage system P protein (glycine dehydrogenase) subunit 1: SiL_1162; glycine cleavage system P protein (glycine dehydrogenase) subunit 2: SiL_1163; dihydrolipoyl dehydrogenase: SiL_0985, SiL_2589; glycine cleavage system T protein (aminomethyltransferase): SiL_1161; glycine cleavage system H protein: SiL_1003, SiL_1041, SiL_1160.

Reaction sequence 20
Step 1: 3-Methyl-2-oxobutanoic acid + Acetyl-CoA <=> alpha-Isopropylmalate. alpha-Isopropylmalate + CoA <=> Acetyl-CoA + 3-Methyl-2-oxobutanoic acid + H2O (R01213, EC 2.3.3.13). Catalysed by 2-isopropylmalate synthase: SiL_0192, SiL_1105, SiL_1852.

Name of this pathway: Metabolic pathways - Saccharolobus islandicus LAL14/1
KEGG pathway sic01100
Class: Pathway map
